A KEGG organism pathway
Organism: Akkermansia glycaniphila (Prokaryotes > Bacteria > Verrucomicrobiota > Akkermansia)
Derived from the reference map by orthology, which does not show that the pathway is active here.

## Reaction sequence 1
1) UMP <=> UDP. ATP + UMP <=> ADP + UDP (R00158, EC 2.7.4.22). Catalysed by uridylate kinase: PYTT_0701.
2) UDP <=> UTP. ATP + UDP <=> ADP + UTP (R00156, EC 2.7.4.6). Catalysed by nucleoside-diphosphate kinase: PYTT_1470.
3) UTP => CTP. ATP + UTP + Ammonia <=> ADP + Orthophosphate + CTP (R00571, EC 6.3.4.2). Catalysed by CTP synthase: PYTT_0313. Alternatively: ATP + UTP + L-Glutamine + H2O <=> ADP + Orthophosphate + CTP + L-Glutamate (R00573, EC 6.3.4.2). Catalysed by CTP synthase: PYTT_0313.
4) CTP <=> CDP. ATP + CDP <=> ADP + CTP (R00570, EC 2.7.4.6). Catalysed by nucleoside-diphosphate kinase: PYTT_1470.

## Reaction sequence 2
1) L-Aspartate => Iminoaspartate. L-Aspartate + Oxygen <=> Iminoaspartate + Hydrogen peroxide (R00481, EC 1.4.3.16). Catalysed by L-aspartate oxidase: PYTT_1652.
2) Iminoaspartate => Quinolinate. Quinolinate + 2 H2O + Orthophosphate <=> Iminoaspartate + Glycerone phosphate (R04292, EC 2.5.1.72). Catalysed by quinolinate synthase: PYTT_2480.
3) Quinolinate => Nicotinate D-ribonucleotide. Nicotinate D-ribonucleotide + Diphosphate + CO2 <=> Quinolinate + 5-Phospho-alpha-D-ribose 1-diphosphate (R03348, EC 2.4.2.19). Catalysed by nicotinate-nucleotide pyrophosphorylase (carboxylating): PYTT_0032.
4) Nicotinate D-ribonucleotide => Deamino-NAD+. ATP + Nicotinate D-ribonucleotide <=> Diphosphate + Deamino-NAD+ (R03005, EC 2.7.7.18). Catalysed by nicotinate-nucleotide adenylyltransferase: PYTT_0046.
5) Deamino-NAD+ => NAD+. ATP + Deamino-NAD+ + L-Glutamine + H2O <=> AMP + Diphosphate + NAD+ + L-Glutamate (R00257, EC 6.3.5.1). Catalysed by NAD+ synthase (glutamine-hydrolysing): PYTT_2139.

## Reaction sequence 3
1) L-Valine <=> 3-Methyl-2-oxobutanoic acid. L-Valine + 2-Oxoglutarate <=> 3-Methyl-2-oxobutanoic acid + L-Glutamate (R01214, EC 2.6.1.42). Catalysed by branched-chain amino acid aminotransferase: PYTT_2027.
2) 3-Methyl-2-oxobutanoic acid => 2-Dehydropantoate. 5,10-Methylenetetrahydrofolate + 3-Methyl-2-oxobutanoic acid + H2O <=> Tetrahydrofolate + 2-Dehydropantoate (R01226, EC 2.1.2.11). Catalysed by 3-methyl-2-oxobutanoate hydroxymethyltransferase: PYTT_0128.
3) 2-Dehydropantoate => (R)-Pantoate. (R)-Pantoate + NADP+ <=> 2-Dehydropantoate + NADPH + H+ (R02472, EC 1.1.1.169). Catalysed by 2-dehydropantoate 2-reductase: PYTT_0149.
4) New starting compound: L-Aspartate => beta-Alanine. L-Aspartate <=> beta-Alanine + CO2 (R00489, EC 4.1.1.11). Catalysed by aspartate 1-decarboxylase: PYTT_1407.
5) (R)-Pantoate + beta-Alanine => Pantothenate. ATP + (R)-Pantoate + beta-Alanine <=> AMP + Diphosphate + Pantothenate (R02473, EC 6.3.2.1). Catalysed by pantoate--beta-alanine ligase: PYTT_1246.

## Reaction sequence 4
1) Pimeloyl-[acyl-carrier protein] => 8-Amino-7-oxononanoate. Pimeloyl-[acyl-carrier protein] + L-Alanine <=> 8-Amino-7-oxononanoate + Acyl-carrier protein + CO2 (R10124, EC 2.3.1.47). Catalysed by 8-amino-7-oxononanoate synthase: PYTT_2309.
2) New starting compound: Pimeloyl-CoA => 8-Amino-7-oxononanoate. Pimeloyl-CoA + L-Alanine <=> 8-Amino-7-oxononanoate + CoA + CO2 (R03210, EC 2.3.1.47). Catalysed by 8-amino-7-oxononanoate synthase: PYTT_2309.
3) 8-Amino-7-oxononanoate => 7,8-Diaminononanoate. S-Adenosyl-L-methionine + 8-Amino-7-oxononanoate <=> S-Adenosyl-4-methylthio-2-oxobutanoate + 7,8-Diaminononanoate (R03231, EC 2.6.1.62). Catalysed by adenosylmethionine---8-amino-7-oxononanoate aminotransferase: PYTT_1464.
4) 7,8-Diaminononanoate => Dethiobiotin. ATP + 7,8-Diaminononanoate + CO2 <=> ADP + Orthophosphate + Dethiobiotin (R03182, EC 6.3.3.3). Catalysed by dethiobiotin synthetase: PYTT_1817.
5) Dethiobiotin => Biotin. Dethiobiotin + Sulfur donor + 2 S-Adenosyl-L-methionine + 2 e- + 2 H+ <=> Biotin + 2 L-Methionine + 2 5'-Deoxyadenosine (R01078, EC 2.8.1.6). Catalysed by biotin synthase: PYTT_0821.

## Reaction sequence 5
1) IMP => N6-(1,2-Dicarboxyethyl)-AMP. GTP + IMP + L-Aspartate <=> GDP + Orthophosphate + N6-(1,2-Dicarboxyethyl)-AMP (R01135, EC 6.3.4.4). Catalysed by adenylosuccinate synthase: PYTT_1798.
2) N6-(1,2-Dicarboxyethyl)-AMP => AMP. N6-(1,2-Dicarboxyethyl)-AMP <=> Fumarate + AMP (R01083, EC 4.3.2.2). Catalysed by adenylosuccinate lyase: PYTT_1660.
3) AMP => ADP. ATP + AMP <=> 2 ADP (R00127, EC 2.7.4.3). Catalysed by adenylate kinase: PYTT_0923.
4) ADP => ATP. ATP + NDP <=> ADP + Nucleoside triphosphate (R00331, EC 2.7.4.6). Catalysed by nucleoside-diphosphate kinase: PYTT_1470.

## Reaction sequence 6
1) Tetrahydrofolate => 5,10-Methylenetetrahydrofolate. 5,10-Methylenetetrahydrofolate + Glycine + H2O <=> Tetrahydrofolate + L-Serine (R00945, EC 2.1.2.1). Catalysed by glycine hydroxymethyltransferase: PYTT_0015.
2) 5,10-Methylenetetrahydrofolate <=> 5,10-Methenyltetrahydrofolate. 5,10-Methylenetetrahydrofolate + NADP+ <=> 5,10-Methenyltetrahydrofolate + NADPH (R01220, EC 1.5.1.5). Catalysed by methylenetetrahydrofolate dehydrogenase (NADP+) / methenyltetrahydrofolate cyclohydrolase: PYTT_0792.
3) 5,10-Methenyltetrahydrofolate <=> 10-Formyltetrahydrofolate. 5,10-Methenyltetrahydrofolate + H2O <=> 10-Formyltetrahydrofolate + H+ (R01655, EC 3.5.4.9). Catalysed by methylenetetrahydrofolate dehydrogenase (NADP+) / methenyltetrahydrofolate cyclohydrolase: PYTT_0792.
4) 10-Formyltetrahydrofolate => Tetrahydrofolate. Tetrahydrofolate + Formate + ATP <=> ADP + Orthophosphate + 10-Formyltetrahydrofolate (R00943, EC 6.3.4.3). Catalysed by formate--tetrahydrofolate ligase: PYTT_0589.

## Reaction sequence 7
1) Octanoyl-[acp] => [Lipoyl-carrier protein E2]-N6-octanoyl-L-lysine. Octanoyl-[acp] + Lipoyl-carrier protein E2 <=> [Lipoyl-carrier protein E2]-N6-octanoyl-L-lysine + Acyl-carrier protein (R12427, EC 2.3.1.181). Catalysed by lipoyl(octanoyl) transferase: PYTT_1092.
2) [Lipoyl-carrier protein E2]-N6-octanoyl-L-lysine => Enzyme N6-(dihydrolipoyl)lysine. [Lipoyl-carrier protein E2]-N6-octanoyl-L-lysine + [Fe-S] cluster scaffold protein carrying a [4Fe-4S]2+ cluster + 2 S-Adenosyl-L-methionine + 2 Reduced [2Fe-2S] ferredoxin + 8 H+ <=> Enzyme N6-(dihydrolipoyl)lysine + [Fe-S] cluster scaffold protein + 2 Hydrogen sulfide + 4 Fe2+ + 2 L-Methionine + 2 5'-Deoxyadenosine + 2 Oxidized [2Fe-2S] ferredoxin (R12423, EC 2.8.1.8). Catalysed by lipoyl synthase: PYTT_0391.
3) From the substrate of step 1: Octanoyl-[acp] => [Glycine cleavage system H]-N6-octanoyl-L-lysine. Octanoyl-[acp] + Glycine cleavage system H <=> [Glycine cleavage system H]-N6-octanoyl-L-lysine + Acyl-carrier protein (R12428, EC 2.3.1.181). Catalysed by lipoyl(octanoyl) transferase: PYTT_1092; lipoyl(octanoyl) transferase: PYTT_1982.
4) [Glycine cleavage system H]-N6-octanoyl-L-lysine => Dihydrolipoylprotein. [Glycine cleavage system H]-N6-octanoyl-L-lysine + [Fe-S] cluster scaffold protein carrying a [4Fe-4S]2+ cluster + 2 S-Adenosyl-L-methionine + 2 Reduced [2Fe-2S] ferredoxin + 8 H+ <=> Dihydrolipoylprotein + [Fe-S] cluster scaffold protein + 2 Hydrogen sulfide + 4 Fe2+ + 2 L-Methionine + 2 5'-Deoxyadenosine + 2 Oxidized [2Fe-2S] ferredoxin (R12424, EC 2.8.1.8). Catalysed by lipoyl synthase: PYTT_0391.

## Reaction sequence 8 (genes listed for only part of it)
1) Uroporphyrinogen III => Precorrin 2. 2 S-Adenosyl-L-methionine + Uroporphyrinogen III <=> 2 S-Adenosyl-L-homocysteine + Precorrin 2 (R03194, EC 2.1.1.107). Catalysed by uroporphyrinogen III methyltransferase / synthase: PYTT_1222.
2) Precorrin 2 => Sirohydrochlorin. Reaction R03947. No gene is listed for this step.
3) Sirohydrochlorin => Cobalt-sirohydrochlorin. Sirohydrochlorin + Cobalt ion <=> Cobalt-sirohydrochlorin + 2 H+ (R05807, EC 4.99.1.3). Catalysed by sirohydrochlorin cobaltochelatase: PYTT_2522.
4) Cobalt-sirohydrochlorin => Cobalt-factor III. Cobalt-sirohydrochlorin + S-Adenosyl-L-methionine <=> Cobalt-factor III + S-Adenosyl-L-homocysteine (R05808, EC 2.1.1.151). Catalysed by precorrin-2/cobalt-factor-2 C20-methyltransferase: PYTT_2519.
5) Cobalt-factor III => Cobalt-precorrin 4. S-Adenosyl-L-methionine + Cobalt-factor III + Reduced acceptor <=> S-Adenosyl-L-homocysteine + Cobalt-precorrin 4 + Acceptor (R11580, EC 2.1.1.272). Catalysed by cobalt-precorrin 5A hydrolase / cobalt-factor III methyltransferase / precorrin-3B C17-methyltransferase: PYTT_2514.
6) Cobalt-precorrin 4 => Cobalt-precorrin 5A. Reaction R05810. No gene is listed for this step.
7) Cobalt-precorrin 5A => Cobalt-precorrin 5B. Cobalt-precorrin 5A + H2O <=> Cobalt-precorrin 5B + Acetaldehyde (R07772, EC 3.7.1.12). Catalysed by cobalt-precorrin 5A hydrolase / cobalt-factor III methyltransferase / precorrin-3B C17-methyltransferase: PYTT_2514.
8) Cobalt-precorrin 5B => Cobalt-precorrin 6. Cobalt-precorrin 5B + S-Adenosyl-L-methionine <=> Cobalt-precorrin 6 + S-Adenosyl-L-homocysteine (R07773, EC 2.1.1.195). Catalysed by cobalt-precorrin-5B (C1)-methyltransferase: PYTT_2516.
9) Cobalt-precorrin 6 => Cobalt-dihydro-precorrin 6. Reaction R05812. No gene is listed for this step.
10) Cobalt-dihydro-precorrin 6 => Cobalt-precorrin 7. Cobalt-dihydro-precorrin 6 + S-Adenosyl-L-methionine <=> Cobalt-precorrin 7 + S-Adenosyl-L-homocysteine + CO2 (R07774, EC 2.1.1.196). Catalysed by precorrin-6B C5,15-methyltransferase / cobalt-precorrin-6B C5,C15-methyltransferase: PYTT_2515.
11) Cobalt-precorrin 7 => Cobalt-precorrin 8. Cobalt-precorrin 7 + S-Adenosyl-L-methionine <=> Cobalt-precorrin 8 + S-Adenosyl-L-homocysteine (R07775, EC 2.1.1.289). Catalysed by precorrin-6B C5,15-methyltransferase / cobalt-precorrin-6B C5,C15-methyltransferase: PYTT_2515.
12) Cobalt-precorrin 8 <=> Cobyrinate (R05814, EC 5.4.99.60). Catalysed by precorrin-8X/cobalt-precorrin-8 methylmutase: PYTT_2517.
13) Cobyrinate => Cob(II)yrinate a,c diamide. Cobyrinate + 2 L-Glutamine + 2 ATP + 2 H2O <=> Cob(II)yrinate a,c diamide + 2 L-Glutamate + 2 ADP + 2 Orthophosphate (R05815, EC 6.3.5.11). Catalysed by cobyrinic acid a,c-diamide synthase: PYTT_2513.

## Reaction sequence 9 (genes listed for only part of it)
1) Cob(II)yrinate a,c diamide => Adenosyl cobyrinate a,c diamide. 2 ATP + 2 Cob(II)yrinate a,c diamide + [Reduced NADPH---hemoprotein reductase] <=> 2 Triphosphate + 2 Adenosyl cobyrinate a,c diamide + [Oxidized NADPH---hemoprotein reductase] (R12184, EC 2.5.1.17). Catalysed by cob(I)alamin adenosyltransferase: PYTT_0719; cob(I)alamin adenosyltransferase: PYTT_2547.
2) Adenosyl cobyrinate a,c diamide => Adenosyl cobyrinate hexaamide. Adenosyl cobyrinate a,c diamide + 4 L-Glutamine + 4 ATP + 4 H2O <=> Adenosyl cobyrinate hexaamide + 4 L-Glutamate + 4 Orthophosphate + 4 ADP (R05225, EC 6.3.5.10). Catalysed by adenosylcobyric acid synthase: PYTT_2512.
3) Adenosyl cobyrinate hexaamide => Adenosyl cobinamide. ATP + Adenosyl cobyrinate hexaamide + (R)-1-Aminopropan-2-ol <=> ADP + Orthophosphate + Adenosyl cobinamide (R07302, EC 6.3.1.10). Catalysed by adenosylcobinamide-phosphate synthase: PYTT_2511.
4) Adenosyl cobinamide => Adenosyl cobinamide phosphate. Adenosyl cobinamide + ATP <=> Adenosyl cobinamide phosphate + ADP (R05221, EC 2.7.1.156). Catalysed by adenosylcobinamide kinase / adenosylcobinamide-phosphate guanylyltransferase: PYTT_2354. Alternatively: Adenosyl cobinamide + GTP <=> Adenosyl cobinamide phosphate + GDP (R06558, EC 2.7.1.156). Catalysed by adenosylcobinamide kinase / adenosylcobinamide-phosphate guanylyltransferase: PYTT_2354.
- Alternative to steps 3-4: Adenosyl cobyrinate hexaamide => Adenosyl cobinamide phosphate. Adenosyl cobyrinate hexaamide + D-1-Aminopropan-2-ol O-phosphate + ATP <=> Adenosyl cobinamide phosphate + ADP + Orthophosphate (R06529, EC 6.3.1.10). Catalysed by adenosylcobinamide-phosphate synthase: PYTT_2511.
5) Adenosyl cobinamide phosphate => Adenosine-GDP-cobinamide. Adenosyl cobinamide phosphate + GTP <=> Adenosine-GDP-cobinamide + Diphosphate (R05222, EC 2.7.7.62). Catalysed by adenosylcobinamide kinase / adenosylcobinamide-phosphate guanylyltransferase: PYTT_2354.
6) New starting compound: Dimethylbenzimidazole => N1-(5-Phospho-alpha-D-ribosyl)-5,6-dimethylbenzimidazole. Nicotinate D-ribonucleotide + Dimethylbenzimidazole <=> Nicotinate + N1-(5-Phospho-alpha-D-ribosyl)-5,6-dimethylbenzimidazole + H+ (R04148, EC 2.4.2.21). Catalysed by nicotinate-nucleotide--dimethylbenzimidazole phosphoribosyltransferase: PYTT_2351.
7) N1-(5-Phospho-alpha-D-ribosyl)-5,6-dimethylbenzimidazole => alpha-Ribazole. Reaction R04594. No gene is listed for this step.
8) Adenosine-GDP-cobinamide + alpha-Ribazole => Cobamide coenzyme. Cobamide coenzyme + GMP <=> Adenosine-GDP-cobinamide + alpha-Ribazole (R05223, EC 2.7.8.26). Catalysed by adenosylcobinamide-GDP ribazoletransferase: PYTT_2352.

## Reaction sequence 10 (genes listed for only part of it)
1) GTP => 2,5-Diamino-6-(5-phospho-D-ribosylamino)pyrimidin-4(3H)-one. GTP + 4 H2O <=> Formate + 2,5-Diamino-6-(5-phospho-D-ribosylamino)pyrimidin-4(3H)-one + 2 Orthophosphate (R00425, EC 3.5.4.25). Catalysed by 3,4-dihydroxy 2-butanone 4-phosphate synthase / GTP cyclohydrolase II: PYTT_0249.
2) 2,5-Diamino-6-(5-phospho-D-ribosylamino)pyrimidin-4(3H)-one => 5-Amino-6-(5'-phosphoribosylamino)uracil. 2,5-Diamino-6-(5-phospho-D-ribosylamino)pyrimidin-4(3H)-one + H2O <=> 5-Amino-6-(5'-phosphoribosylamino)uracil + Ammonia (R03459, EC 3.5.4.26). Catalysed by diaminohydroxyphosphoribosylaminopyrimidine deaminase / 5-amino-6-(5-phosphoribosylamino)uracil reductase: PYTT_1212.
3) 5-Amino-6-(5'-phosphoribosylamino)uracil => 5-Amino-6-(5'-phospho-D-ribitylamino)uracil. 5-Amino-6-(5'-phospho-D-ribitylamino)uracil + NADP+ <=> 5-Amino-6-(5'-phosphoribosylamino)uracil + NADPH + H+ (R03458, EC 1.1.1.193). Catalysed by diaminohydroxyphosphoribosylaminopyrimidine deaminase / 5-amino-6-(5-phosphoribosylamino)uracil reductase: PYTT_1212.
4) 5-Amino-6-(5'-phospho-D-ribitylamino)uracil => 5-Amino-6-(1-D-ribitylamino)uracil. Reaction R07280. No gene is listed for this step.
5) New starting compound: D-Ribulose 5-phosphate => L-3,4-Dihydroxybutan-2-one 4-phosphate. D-Ribulose 5-phosphate <=> L-3,4-Dihydroxybutan-2-one 4-phosphate + Formate (R07281, EC 4.1.99.12). Catalysed by 3,4-dihydroxy 2-butanone 4-phosphate synthase / GTP cyclohydrolase II: PYTT_0249.
6) 5-Amino-6-(1-D-ribitylamino)uracil + L-3,4-Dihydroxybutan-2-one 4-phosphate => 6,7-Dimethyl-8-(D-ribityl)lumazine. 5-Amino-6-(1-D-ribitylamino)uracil + L-3,4-Dihydroxybutan-2-one 4-phosphate <=> 6,7-Dimethyl-8-(D-ribityl)lumazine + 2 H2O + Orthophosphate (R04457, EC 2.5.1.78). Catalysed by 6,7-dimethyl-8-ribityllumazine synthase: PYTT_0380.
7) 6,7-Dimethyl-8-(D-ribityl)lumazine => Riboflavin. 2 6,7-Dimethyl-8-(D-ribityl)lumazine <=> Riboflavin + 5-Amino-6-(1-D-ribitylamino)uracil (R00066, EC 2.5.1.9). Catalysed by riboflavin synthase: PYTT_0470.
8) Riboflavin => FMN. ATP + Riboflavin <=> ADP + FMN (R00549, EC 2.7.1.26). Catalysed by riboflavin kinase / FMN adenylyltransferase: PYTT_1071.
9) FMN => FAD. ATP + FMN <=> Diphosphate + FAD (R00161, EC 2.7.7.2). Catalysed by riboflavin kinase / FMN adenylyltransferase: PYTT_1071.

## Reaction sequence 11 (genes listed for only part of it)
1) Malonyl-[acyl-carrier protein] => Malonyl-[acp] methyl ester. S-Adenosyl-L-methionine + Malonyl-[acyl-carrier protein] <=> S-Adenosyl-L-homocysteine + Malonyl-[acp] methyl ester (R09543, EC 2.1.1.197). Catalysed by malonyl-CoA O-methyltransferase: PYTT_2307.
2) Malonyl-[acp] methyl ester => 3-Ketoglutaryl-[acp] methyl ester. Malonyl-[acp] methyl ester + Malonyl-[acyl-carrier protein] <=> 3-Ketoglutaryl-[acp] methyl ester + CO2 + Acyl-carrier protein (R10115, EC 2.3.1.179). Catalysed by 3-oxoacyl-[acyl-carrier-protein] synthase II: PYTT_1586.
3) 3-Ketoglutaryl-[acp] methyl ester => 3-Hydroxyglutaryl-[acp] methyl ester. 3-Ketoglutaryl-[acp] methyl ester + NADPH + H+ <=> 3-Hydroxyglutaryl-[acp] methyl ester + NADP+ (R10116, EC 1.1.1.100). Catalysed by 3-oxoacyl-[acyl-carrier protein] reductase: PYTT_1681.
4) 3-Hydroxyglutaryl-[acp] methyl ester => Enoylglutaryl-[acp] methyl ester. Reaction R10117. No gene is listed for this step.
5) Enoylglutaryl-[acp] methyl ester => Glutaryl-[acp] methyl ester. Enoylglutaryl-[acp] methyl ester + NADPH + H+ <=> Glutaryl-[acp] methyl ester + NADP+ (R10118, EC 1.3.1.10). Catalysed by enoyl-[acyl-carrier protein] reductase I: PYTT_0007.
6) Glutaryl-[acp] methyl ester => 3-Ketopimeloyl-[acp] methyl ester. Glutaryl-[acp] methyl ester + Malonyl-[acyl-carrier protein] <=> 3-Ketopimeloyl-[acp] methyl ester + CO2 + Acyl-carrier protein (R10119, EC 2.3.1.179). Catalysed by 3-oxoacyl-[acyl-carrier-protein] synthase II: PYTT_1586.
7) 3-Ketopimeloyl-[acp] methyl ester => 3-Hydroxypimeloyl-[acp] methyl ester. 3-Ketopimeloyl-[acp] methyl ester + NADPH + H+ <=> 3-Hydroxypimeloyl-[acp] methyl ester + NADP+ (R10120, EC 1.1.1.100). Catalysed by 3-oxoacyl-[acyl-carrier protein] reductase: PYTT_1681.
8) 3-Hydroxypimeloyl-[acp] methyl ester => Enoylpimeloyl-[acp] methyl ester. Reaction R10121. No gene is listed for this step.
9) Enoylpimeloyl-[acp] methyl ester => Pimeloyl-[acyl-carrier protein] methyl ester. Enoylpimeloyl-[acp] methyl ester + NADPH + H+ <=> Pimeloyl-[acyl-carrier protein] methyl ester + NADP+ (R10122, EC 1.3.1.10). Catalysed by enoyl-[acyl-carrier protein] reductase I: PYTT_0007.
10) Pimeloyl-[acyl-carrier protein] methyl ester => Pimeloyl-[acyl-carrier protein]. Pimeloyl-[acyl-carrier protein] methyl ester + H2O <=> Pimeloyl-[acyl-carrier protein] + Methanol (R09725, EC 3.1.1.85). Catalysed by pimeloyl-[acyl-carrier protein] methyl ester esterase: PYTT_2308.

## Reaction sequence 12 (genes listed for only part of it)
1) Chorismate <=> Isochorismate. Reaction R01717. No gene is listed for this step.
2) Isochorismate => 2-Succinyl-5-enolpyruvyl-6-hydroxy-3-cyclohexene-1-carboxylate. Isochorismate + 2-Oxoglutarate <=> 2-Succinyl-5-enolpyruvyl-6-hydroxy-3-cyclohexene-1-carboxylate + CO2 (R08165, EC 2.2.1.9). Catalysed by 2-succinyl-5-enolpyruvyl-6-hydroxy-3-cyclohexene-1-carboxylate synthase: PYTT_1926.
3) 2-Succinyl-5-enolpyruvyl-6-hydroxy-3-cyclohexene-1-carboxylate => (1R,6R)-6-Hydroxy-2-succinylcyclohexa-2,4-diene-1-carboxylate. 2-Succinyl-5-enolpyruvyl-6-hydroxy-3-cyclohexene-1-carboxylate <=> (1R,6R)-6-Hydroxy-2-succinylcyclohexa-2,4-diene-1-carboxylate + Pyruvate (R08166, EC 4.2.99.20). Catalysed by 2-succinyl-6-hydroxy-2,4-cyclohexadiene-1-carboxylate synthase: PYTT_0708.
4) (1R,6R)-6-Hydroxy-2-succinylcyclohexa-2,4-diene-1-carboxylate => 2-Succinylbenzoate. 2-Succinylbenzoate + H2O <=> (1R,6R)-6-Hydroxy-2-succinylcyclohexa-2,4-diene-1-carboxylate (R04031, EC 4.2.1.113). Catalysed by o-succinylbenzoate synthase: PYTT_1826.
5) 2-Succinylbenzoate => 2-Succinylbenzoyl-CoA. ATP + 2-Succinylbenzoate + CoA <=> AMP + Diphosphate + 2-Succinylbenzoyl-CoA (R04030, EC 6.2.1.26). Catalysed by o-succinylbenzoate---CoA ligase: PYTT_1262.
6) 2-Succinylbenzoyl-CoA => 1,4-Dihydroxy-2-naphthoyl-CoA. 2-Succinylbenzoyl-CoA <=> 1,4-Dihydroxy-2-naphthoyl-CoA + H2O (R07263, EC 4.1.3.36). Catalysed by naphthoate synthase: PYTT_0204.
7) 1,4-Dihydroxy-2-naphthoyl-CoA => 1,4-Dihydroxy-2-naphthoate. Reaction R07262. No gene is listed for this step.
8) 1,4-Dihydroxy-2-naphthoate + all-trans-Polyprenyl diphosphate => Demethylmenaquinol. all-trans-Polyprenyl diphosphate + 1,4-Dihydroxy-2-naphthoate <=> Demethylmenaquinol + Diphosphate + CO2 (R10757, EC 2.5.1.74). Catalysed by 1,4-dihydroxy-2-naphthoate polyprenyltransferase: PYTT_0395.
9) Demethylmenaquinol => Menaquinol. Demethylmenaquinol + S-Adenosyl-L-methionine <=> Menaquinol + S-Adenosyl-L-homocysteine (R09736, EC 2.1.1.163). Catalysed by demethylmenaquinone methyltransferase / 2-methoxy-6-polyprenyl-1,4-benzoquinol methylase: PYTT_0562.

## Reaction sequence 13 (genes listed for only part of it)
1) Sulfur-carrier protein => Adenylyl-[sulfur-carrier protein]. Reaction R07459. No gene is listed for this step.
2) Adenylyl-[sulfur-carrier protein] => Thiocarboxy-[sulfur-carrier protein]. Reaction R07461. No gene is listed for this step.
3) New starting compound: L-Tyrosine => Iminoglycine. L-Tyrosine + S-Adenosyl-L-methionine + Reduced acceptor <=> Iminoglycine + 4-Cresol + 5'-Deoxyadenosine + L-Methionine + Acceptor (R10246, EC 4.1.99.19). Catalysed by 2-iminoacetate synthase: PYTT_1321.
4) 1-Deoxy-D-xylulose 5-phosphate + Iminoglycine + Thiocarboxy-[sulfur-carrier protein] => 2-[(2R,5Z)-2-Carboxy-4-methylthiazol-5(2H)-ylidene]ethyl phosphate. 1-Deoxy-D-xylulose 5-phosphate + Iminoglycine + Thiocarboxy-[sulfur-carrier protein] <=> 2-[(2R,5Z)-2-Carboxy-4-methylthiazol-5(2H)-ylidene]ethyl phosphate + Sulfur-carrier protein + 2 H2O (R10247, EC 2.8.1.10). Catalysed by thiazole synthase: PYTT_0737.
5) 2-[(2R,5Z)-2-Carboxy-4-methylthiazol-5(2H)-ylidene]ethyl phosphate => 2-(2-Carboxy-4-methylthiazol-5-yl)ethyl phosphate. Reaction R09977. No gene is listed for this step.
6) New starting compound: Aminoimidazole ribotide => 4-Amino-2-methyl-5-(phosphooxymethyl)pyrimidine. Aminoimidazole ribotide + S-Adenosyl-L-methionine <=> 4-Amino-2-methyl-5-(phosphooxymethyl)pyrimidine + 5'-Deoxyadenosine + L-Methionine + Formate + CO (R03472, EC 4.1.99.17). Catalysed by phosphomethylpyrimidine synthase: PYTT_1864.
7) 4-Amino-2-methyl-5-(phosphooxymethyl)pyrimidine => 4-Amino-5-hydroxymethyl-2-methylpyrimidine diphosphate. ATP + 4-Amino-2-methyl-5-(phosphooxymethyl)pyrimidine <=> ADP + 4-Amino-5-hydroxymethyl-2-methylpyrimidine diphosphate (R04509, EC 2.7.4.7). Catalysed by hydroxymethylpyrimidine/phosphomethylpyrimidine kinase: PYTT_2348.
8) 4-Amino-5-hydroxymethyl-2-methylpyrimidine diphosphate + 2-(2-Carboxy-4-methylthiazol-5-yl)ethyl phosphate => Thiamin monophosphate. 4-Amino-5-hydroxymethyl-2-methylpyrimidine diphosphate + 2-(2-Carboxy-4-methylthiazol-5-yl)ethyl phosphate <=> Thiamin monophosphate + Diphosphate + CO2 (R10712, EC 2.5.1.3). Catalysed by thiamine-phosphate pyrophosphorylase: PYTT_0201.
9) Thiamin monophosphate => Thiamin diphosphate. ATP + Thiamin monophosphate <=> ADP + Thiamin diphosphate (R00617, EC 2.7.4.16). Catalysed by thiamine-monophosphate kinase: PYTT_2591.

## Reaction sequence 14
1) L-Glutamine => Carbamoyl phosphate. 2 ATP + L-Glutamine + HCO3- + H2O <=> 2 ADP + Orthophosphate + L-Glutamate + Carbamoyl phosphate (R00575, EC 6.3.5.5). Catalysed by carbamoyl-phosphate synthase large subunit: PYTT_1500, PYTT_1806; carbamoyl-phosphate synthase small subunit: PYTT_1799.
2) Carbamoyl phosphate => N-Carbamoyl-L-aspartate. Carbamoyl phosphate + L-Aspartate <=> Orthophosphate + N-Carbamoyl-L-aspartate (R01397, EC 2.1.3.2). Catalysed by aspartate carbamoyltransferase catalytic subunit: PYTT_0444.
3) N-Carbamoyl-L-aspartate => (S)-Dihydroorotate. (S)-Dihydroorotate + H2O <=> N-Carbamoyl-L-aspartate (R01993, EC 3.5.2.3). Catalysed by dihydroorotase: PYTT_0445, PYTT_0747.
4) (S)-Dihydroorotate => Orotate. (S)-Dihydroorotate + Quinone <=> Orotate + Hydroquinone (R01868, EC 1.3.5.2). Catalysed by dihydroorotate dehydrogenase: PYTT_1860.
5) Orotate + 5-Phospho-alpha-D-ribose 1-diphosphate => Orotidine 5'-phosphate. Orotidine 5'-phosphate + Diphosphate <=> Orotate + 5-Phospho-alpha-D-ribose 1-diphosphate (R01870, EC 2.4.2.10). Catalysed by orotate phosphoribosyltransferase: PYTT_2534.
6) Orotidine 5'-phosphate => UMP. Orotidine 5'-phosphate <=> UMP + CO2 (R00965, EC 4.1.1.23). Catalysed by orotidine-5'-phosphate decarboxylase: PYTT_1725.

## Reaction sequence 15 (genes listed for only part of it)
1) L-Glutamate => L-Glutamyl-tRNA(Glu). tRNA(Glu) + L-Glutamate + ATP <=> L-Glutamyl-tRNA(Glu) + Diphosphate + AMP (R05578, EC 6.1.1.17, 6.1.1.24). Catalysed by glutamyl-tRNA synthetase: PYTT_2081.
2) L-Glutamyl-tRNA(Glu) => (S)-4-Amino-5-oxopentanoate. L-Glutamyl-tRNA(Glu) + NADPH + H+ <=> (S)-4-Amino-5-oxopentanoate + tRNA(Glu) + NADP+ (R04109, EC 1.2.1.70). Catalysed by glutamyl-tRNA reductase: PYTT_1591.
3) (S)-4-Amino-5-oxopentanoate => 5-Aminolevulinate. 5-Aminolevulinate <=> (S)-4-Amino-5-oxopentanoate (R02272, EC 5.4.3.8). Catalysed by glutamate-1-semialdehyde 2,1-aminomutase: PYTT_0641.
4) 5-Aminolevulinate => Porphobilinogen. 2 5-Aminolevulinate <=> Porphobilinogen + 2 H2O (R00036, EC 4.2.1.24). Catalysed by porphobilinogen synthase: PYTT_2024.
5) Porphobilinogen => Hydroxymethylbilane. 4 Porphobilinogen + H2O <=> Hydroxymethylbilane + 4 Ammonia (R00084, EC 2.5.1.61). Catalysed by hydroxymethylbilane synthase: PYTT_1590.
6) Hydroxymethylbilane => Uroporphyrinogen III. Hydroxymethylbilane <=> Uroporphyrinogen III + H2O (R03165, EC 4.2.1.75). Catalysed by uroporphyrinogen III methyltransferase / synthase: PYTT_1222.
7) Uroporphyrinogen III => Coproporphyrinogen III. Reaction R03197. No gene is listed for this step.
8) Coproporphyrinogen III => Protoporphyrinogen IX. Reaction R03220 or R06895. No gene is listed for this step.
9) Protoporphyrinogen IX => Protoporphyrin. Reaction R03222 or R09489 or R12605. No gene is listed for this step.
10) Protoporphyrin => Heme. Reaction R00310. No gene is listed for this step.

## Reaction sequence 16 (genes listed for only part of it)
1) Uroporphyrinogen III => Precorrin 2. Reaction R03194 (PYTT_1222), as in step 1 of reaction sequence 8.
2) Precorrin 2 => Precorrin 3A. S-Adenosyl-L-methionine + Precorrin 2 <=> S-Adenosyl-L-homocysteine + Precorrin 3A + H+ (R03948, EC 2.1.1.130). Catalysed by precorrin-2/cobalt-factor-2 C20-methyltransferase: PYTT_2519.
3) Precorrin 3A => Precorrin 3B. Reaction R05217. No gene is listed for this step.
4) Precorrin 3B => Precorrin 4. S-Adenosyl-L-methionine + Precorrin 3B <=> S-Adenosyl-L-homocysteine + Precorrin 4 (R05180, EC 2.1.1.131). Catalysed by cobalt-precorrin 5A hydrolase / cobalt-factor III methyltransferase / precorrin-3B C17-methyltransferase: PYTT_2514.
5) Precorrin 4 => Precorrin 5. Reaction R05181. No gene is listed for this step.
6) Precorrin 5 => Precorrin 6X. Reaction R05219. No gene is listed for this step.
7) Precorrin 6X => Precorrin 6Y. Reaction R05150. No gene is listed for this step.
8) Precorrin 6Y => Precorrin 8X. 2 S-Adenosyl-L-methionine + Precorrin 6Y <=> 2 S-Adenosyl-L-homocysteine + Precorrin 8X + CO2 (R05149, EC 2.1.1.132). Catalysed by precorrin-6B C5,15-methyltransferase / cobalt-precorrin-6B C5,C15-methyltransferase: PYTT_2515.
9) Precorrin 8X <=> Hydrogenobyrinate (R05177, EC 5.4.99.61). Catalysed by precorrin-8X/cobalt-precorrin-8 methylmutase: PYTT_2517.
10) Hydrogenobyrinate => Hydrogenobyrinate a,c diamide. Hydrogenobyrinate + 2 L-Glutamine + 2 ATP + 2 H2O <=> Hydrogenobyrinate a,c diamide + 2 Orthophosphate + 2 L-Glutamate + 2 ADP (R05224, EC 6.3.5.9). Catalysed by cobyrinic acid a,c-diamide synthase: PYTT_2513.
11) Hydrogenobyrinate a,c diamide => Cob(II)yrinate a,c diamide. Reaction R05227. No gene is listed for this step.

## Reaction sequence 17 (genes listed for only part of it)
1) D-Erythrose 4-phosphate <=> 4-Phospho-D-erythronate. Reaction R01825. No gene is listed for this step.
2) 4-Phospho-D-erythronate <=> 2-Oxo-3-hydroxy-4-phosphobutanoate. Reaction R04210. No gene is listed for this step.
3) 2-Oxo-3-hydroxy-4-phosphobutanoate <=> O-Phospho-4-hydroxy-L-threonine. Reaction R05085. No gene is listed for this step.
4) O-Phospho-4-hydroxy-L-threonine => 2-Amino-3-oxo-4-phosphonooxybutyrate. O-Phospho-4-hydroxy-L-threonine + NAD+ <=> 2-Amino-3-oxo-4-phosphonooxybutyrate + NADH + H+ (R05681, EC 1.1.1.262). Catalysed by 4-hydroxythreonine-4-phosphate dehydrogenase: PYTT_0237.
5) 2-Amino-3-oxo-4-phosphonooxybutyrate => 3-Amino-2-oxopropyl phosphate. 2-Amino-3-oxo-4-phosphonooxybutyrate <=> 3-Amino-2-oxopropyl phosphate + CO2 (R07406, EC 1.1.1.262). Catalysed by 4-hydroxythreonine-4-phosphate dehydrogenase: PYTT_0237.
6) 3-Amino-2-oxopropyl phosphate => Pyridoxine phosphate. 3-Amino-2-oxopropyl phosphate + 1-Deoxy-D-xylulose 5-phosphate <=> Pyridoxine phosphate + Orthophosphate + 2 H2O (R05838, EC 2.6.99.2). Catalysed by pyridoxine 5-phosphate synthase: PYTT_0336.
7) Pyridoxine phosphate => Pyridoxal phosphate. Pyridoxine phosphate + Oxygen <=> Hydrogen peroxide + Pyridoxal phosphate (R00278, EC 1.4.3.5). Catalysed by pyridoxamine 5'-phosphate oxidase: PYTT_1047.

## Reaction sequence 18 (genes listed for only part of it)
1) Siroheme => 12,18-Didecarboxysiroheme. Reaction R12000. No gene is listed for this step.
2) 12,18-Didecarboxysiroheme <=> Fe-coproporphyrin III (R12001). Catalysed by Fe-coproporphyrin III synthase: PYTT_1940.
3) Fe-coproporphyrin III => Heme. Fe-coproporphyrin III + 2 S-Adenosyl-L-methionine <=> Heme + 2 CO2 + 2 5'-Deoxyadenosine + 2 L-Methionine (R12002, EC 1.3.98.6). Catalysed by AdoMet-dependent heme synthase: PYTT_1939.

## Further reactions
- 2-Methoxy-6-all-trans-polyprenyl-1,4-benzoquinol => 5-Methoxy-2-methyl-3-(all-trans-polyprenyl)benzene-1,4-diol. S-Adenosyl-L-methionine + 2-Methoxy-6-all-trans-polyprenyl-1,4-benzoquinol <=> S-Adenosyl-L-homocysteine + 5-Methoxy-2-methyl-3-(all-trans-polyprenyl)benzene-1,4-diol (R09737, EC 2.1.1.201). Catalysed by demethylmenaquinone methyltransferase / 2-methoxy-6-polyprenyl-1,4-benzoquinol methylase: PYTT_0562.
- D-Fructose 6-phosphate => D-Mannose 6-phosphate. D-Mannose 6-phosphate <=> D-Fructose 6-phosphate (R00772, EC 5.3.1.8). Catalysed by mannose-6-phosphate isomerase: PYTT_0383.
- D-Mannose 1-phosphate => GDP-mannose. GTP + D-Mannose 1-phosphate <=> Diphosphate + GDP-mannose (R00885, EC 2.7.7.13). Catalysed by mannose-1-phosphate guanylyltransferase: PYTT_0777.
- 6-(Hydroxymethyl)-7,8-dihydropterin => Dihydropteroate. 6-(Hydroxymethyl)-7,8-dihydropterin + 4-Aminobenzoate <=> Dihydropteroate + H2O (R03066, EC 2.5.1.15). Catalysed by dihydropteroate synthase: PYTT_0367.
- 6-Hydroxymethyl-7,8-dihydropterin diphosphate => Dihydropteroate. 6-Hydroxymethyl-7,8-dihydropterin diphosphate + 4-Aminobenzoate <=> Diphosphate + Dihydropteroate (R03067, EC 2.5.1.15). Catalysed by dihydropteroate synthase: PYTT_0367.
- Dihydropteroate => Dihydrofolate. ATP + Dihydropteroate + L-Glutamate <=> ADP + Orthophosphate + Dihydrofolate (R02237, EC 6.3.2.12, 6.3.2.17). Catalysed by dihydrofolate synthase / folylpolyglutamate synthase: PYTT_1053.
- Dihydrofolate <=> Tetrahydrofolate. Tetrahydrofolate + NAD+ <=> Dihydrofolate + NADH + H+ (R00936, EC 1.5.1.3). Catalysed by dihydrofolate reductase: PYTT_1723.
- Dihydrofolate <=> Tetrahydrofolate. Tetrahydrofolate + NADP+ <=> Dihydrofolate + NADPH + H+ (R00939, EC 1.5.1.3). Catalysed by dihydrofolate reductase: PYTT_1723.
- D-Glucose 1-phosphate => UDP-glucose. UTP + D-Glucose 1-phosphate <=> Diphosphate + UDP-glucose (R00289, EC 2.7.7.9). Catalysed by UTP--glucose-1-phosphate uridylyltransferase: PYTT_0145.
- UDP-glucose => UDP-glucuronate. UDP-glucose + H2O + 2 NAD+ <=> UDP-glucuronate + 2 NADH + 2 H+ (R00286, EC 1.1.1.22). Catalysed by UDPglucose 6-dehydrogenase: PYTT_1596.
- D-4'-Phosphopantothenate => (R)-4'-Phosphopantothenoyl-L-cysteine. CTP + D-4'-Phosphopantothenate + L-Cysteine <=> CMP + Diphosphate + (R)-4'-Phosphopantothenoyl-L-cysteine (R04231, EC 6.3.2.5). Catalysed by phosphopantothenate---cysteine ligase (CTP): PYTT_0403.
- Pantetheine 4'-phosphate => Dephospho-CoA. ATP + Pantetheine 4'-phosphate <=> Diphosphate + Dephospho-CoA (R03035, EC 2.7.7.3). Catalysed by pantetheine-phosphate adenylyltransferase: PYTT_2160.
- Thiamin monophosphate => Thiamine. Thiamin monophosphate + H2O <=> Thiamine + Orthophosphate (R02135, EC 3.1.3.1). Catalysed by alkaline phosphatase: PYTT_1086.
- Pantothenate => D-4'-Phosphopantothenate. ATP + Pantothenate <=> ADP + D-4'-Phosphopantothenate (R03018, EC 2.7.1.33). Catalysed by type III pantothenate kinase: PYTT_0627.
- 8-Amino-7-(carboxyamino)nonanoate => Dethiobiotin. 8-Amino-7-(carboxyamino)nonanoate + ATP <=> Dethiobiotin + ADP + Orthophosphate (R12934, EC 6.3.3.3). Catalysed by dethiobiotin synthetase: PYTT_1817.
- 7,8-Dihydroneopterin 3'-triphosphate => 7,8-Dihydroneopterin. 7,8-Dihydroneopterin 3'-triphosphate + 3 H2O <=> 7,8-Dihydroneopterin + 3 Orthophosphate (R04620, EC 3.1.3.1). Catalysed by alkaline phosphatase: PYTT_1086.
- Chorismate => 4-Amino-4-deoxychorismate. Chorismate + L-Glutamine <=> 4-Amino-4-deoxychorismate + L-Glutamate (R01716, EC 2.6.1.85). Catalysed by para-aminobenzoate synthetase component I: PYTT_0328.
- 4-Amino-4-deoxychorismate => 4-Aminobenzoate. 4-Amino-4-deoxychorismate <=> 4-Aminobenzoate + Pyruvate (R05553, EC 4.1.3.38). Catalysed by 4-amino-4-deoxychorismate lyase: PYTT_0327.
- GTP => 7,8-Dihydroneopterin 3'-triphosphate. GTP + H2O <=> 7,8-Dihydroneopterin 3'-triphosphate + Formate (R00424, EC 3.5.4.16). Catalysed by GTP cyclohydrolase IB: PYTT_1592.
- 7,8-Dihydroneopterin 3'-triphosphate => 6-Pyruvoyltetrahydropterin. 7,8-Dihydroneopterin 3'-triphosphate <=> 6-Pyruvoyltetrahydropterin + Triphosphate (R04286, EC 4.2.3.12). Catalysed by 6-pyruvoyltetrahydropterin/6-carboxytetrahydropterin synthase: PYTT_2310.
- 4-Methyl-5-(2-phosphooxyethyl)thiazole + 4-Amino-5-hydroxymethyl-2-methylpyrimidine diphosphate => Thiamin monophosphate. 4-Amino-5-hydroxymethyl-2-methylpyrimidine diphosphate + 4-Methyl-5-(2-phosphooxyethyl)thiazole <=> Diphosphate + Thiamin monophosphate (R03223, EC 2.5.1.3). Catalysed by thiamine-phosphate pyrophosphorylase: PYTT_0201.
- NAD+ => NADP+. ATP + NAD+ <=> ADP + NADP+ (R00104, EC 2.7.1.23). Catalysed by NAD+ kinase: PYTT_0932.
- 6-Hydroxymethyl-7,8-dihydropterin diphosphate => N-[(7,8-Dihydropterin-6-yl)methyl]-4-(beta-D-ribofuranosyl)aniline 5'-phosphate. 6-Hydroxymethyl-7,8-dihydropterin diphosphate + 4-(beta-D-Ribofuranosyl)aniline 5'-phosphate <=> N-[(7,8-Dihydropterin-6-yl)methyl]-4-(beta-D-ribofuranosyl)aniline 5'-phosphate + Diphosphate (R10339, EC 2.5.1.105). Catalysed by 7,8-dihydropterin-6-yl-methyl-4-(beta-D-ribofuranosyl)aminobenzene 5'-phosphate synthase: PYTT_2521.
- Dihydrofolate <=> Folate. Dihydrofolate + NAD+ <=> Folate + NADH + H+ (R02235, EC 1.5.1.3). Catalysed by dihydrofolate reductase: PYTT_1723.
- Folate => Tetrahydrofolate. Tetrahydrofolate + 2 NAD+ <=> Folate + 2 NADH + 2 H+ (R00937, EC 1.5.1.3). Catalysed by dihydrofolate reductase: PYTT_1723.
- Tetrahydrofolate <=> THF-L-glutamate. ATP + Tetrahydrofolate + L-Glutamate <=> ADP + Orthophosphate + THF-L-glutamate (R00942, EC 6.3.2.17). Catalysed by dihydrofolate synthase / folylpolyglutamate synthase: PYTT_1053.
- Folate => Tetrahydrofolate. Tetrahydrofolate + 2 NADP+ <=> Folate + 2 NADPH + 2 H+ (R00940, EC 1.5.1.3). Catalysed by dihydrofolate reductase: PYTT_1723.
- Dihydrofolate <=> Folate. Dihydrofolate + NADP+ <=> Folate + NADPH + H+ (R02236, EC 1.5.1.3). Catalysed by dihydrofolate reductase: PYTT_1723.
- 4-Amino-5-hydroxymethyl-2-methylpyrimidine => 4-Amino-2-methyl-5-(phosphooxymethyl)pyrimidine. ATP + 4-Amino-5-hydroxymethyl-2-methylpyrimidine <=> ADP + 4-Amino-2-methyl-5-(phosphooxymethyl)pyrimidine (R03471, EC 2.7.1.49). Catalysed by hydroxymethylpyrimidine/phosphomethylpyrimidine kinase: PYTT_2348.
- Enzyme N6-(dihydrolipoyl)lysine <=> Enzyme N6-(lipoyl)lysine. Enzyme N6-(dihydrolipoyl)lysine + NAD+ <=> Enzyme N6-(lipoyl)lysine + NADH + H+ (R07618, EC 1.8.1.4). Catalysed by dihydrolipoyl dehydrogenase: PYTT_2317.
- L-Methionine => S-Adenosyl-L-methionine. Orthophosphate + Diphosphate + S-Adenosyl-L-methionine <=> ATP + L-Methionine + H2O (R00177, EC 2.5.1.6). Catalysed by S-adenosylmethionine synthetase: PYTT_1051.
- Cob(I)alamin => Cobamide coenzyme. ATP + Cob(I)alamin <=> Triphosphate + Cobamide coenzyme (R01492, EC 2.5.1.17). Catalysed by cob(I)alamin adenosyltransferase: PYTT_0719; cob(I)alamin adenosyltransferase: PYTT_2547.
- L-Cysteine => [Enzyme]-S-sulfanylcysteine. [Enzyme]-cysteine + L-Cysteine <=> [Enzyme]-S-sulfanylcysteine + L-Alanine (R07460, EC 2.8.1.7). Catalysed by cysteine desulfurase: PYTT_0330.
- 7,8-Dihydrobiopterin => Tetrahydrobiopterin. Tetrahydrobiopterin + NADP+ <=> 7,8-Dihydrobiopterin + NADPH + H+ (R11765, EC 1.5.1.3). Catalysed by dihydrofolate reductase: PYTT_1723.
- THF-polyglutamate <=> THF-polyglutamate. ATP + THF-polyglutamate(n) + L-Glutamate <=> ADP + Orthophosphate + THF-polyglutamate(n+1) (R04241, EC 6.3.2.17). Catalysed by dihydrofolate synthase / folylpolyglutamate synthase: PYTT_1053.

## Other genes on the map
- PYTT_0127: 7 8-dihydro-6-hydroxymethylpterin-pyrophosphokinase hppk [K00950; EC 2.7.6.3]

This pathway is Biosynthesis of cofactors - Akkermansia glycaniphila.
KEGG pathway agl01240
Class: Pathway map

## Modules complete in this genome
- Adenine ribonucleotide biosynthesis, IMP => ADP,ATP (M00049)
- Pyrimidine ribonucleotide biosynthesis, UMP => UDP/UTP,CDP/CTP (M00052)
- C1-unit interconversion, prokaryotes (M00140)
- NAD biosynthesis, aspartate => quinolinate => NAD (M00115)
- Pantothenate biosynthesis, valine/L-aspartate => pantothenate (M00119)
- Biotin biosynthesis, pimeloyl-ACP/CoA => biotin (M00123)
- Lipoic acid biosynthesis, plants and bacteria, octanoyl-ACP => dihydrolipoyl-E2/H (M00881)
